ec042 (PaulineGHG/aucomana): L-arginine biosynthesis IV (archaebacteria)
Organism: an organism or community that the file does not name
6 reactions and 10 genes.

- 2 ATP + hydrogencarbonate + L-glutamine + H2O => L-glutamate + carbamoyl phosphate + 2 ADP + phosphate + 2 H+ in the cytosol. carbamoyl-phosphate synthase, encoded by (EC042_0034) or (EC042_0035).
- L-ornithine + carbamoyl phosphate <=> H+ + L-citrulline + phosphate in the cytosol. ornithine carbamoyltransferase subunit I, encoded by (EC042_4729) or (EC042_3081).
- L-aspartate + ATP + L-citrulline => diphosphate + AMP + H+ + L-arginino-succinate in the cytosol. argininosuccinate synthetase, encoded by EC042_3463.
- L-arginino-succinate <=> fumarate + L-arginine in the cytosol. argininosuccinate lyase, encoded by (EC042_4393) or (EC042_4335).
- an [amino-group carrier protein]-C-terminal-γ-(L-ornithyl)-L-glutamate + 2-oxoglutarate <=> an [amino-group carrier protein]-C-terminal-γ-(L-glutamate 5-semialdehyde-2-yl)-L-glutamate + L-glutamate in the cytosol. acetylornithine/succinyldiaminopimelate aminotransferase, encoded by (EC042_1913) or (EC042_3622).
- ATP + an [amino-group carrier protein]-C-terminal-γ-(L-glutamyl)-L-glutamate => ADP + an [amino-group carrier protein]-C-terminal-γ-(5-phospho-L-glutamyl)-L-glutamate in the cytosol. acetylglutamate kinase, encoded by EC042_4334.